One subsystem of AGORA2 Helicobacter pylori GAMchJs117Ai, a genome-scale metabolic model of Helicobacter pylori GAMchJs117Ai, version 2.01: 4 reactions and 1 gene.
Reactions are grouped by the subsystem they have in other AGORA2 strains.

- CMP-N-acetyl-beta-neuraminate(2-) + ganglioside GM1 <=> CMP + GD1b + H+ in the cytoplasm. GD1b synthase, encoded by HMPREF1433_RS07095.
- N-Acetyl-D-galactosaminyl-1,4-beta-N-acetylneuraminyl-2,3-alpha-D- galactosyl-1,4-beta-D-glucosylceramide + CMP-N-acetyl-beta-neuraminate(2-) <=> CMP + GD2 + H+ in the cytoplasm. GD2 synthase, encoded by HMPREF1433_RS07095.
- CMP-N-acetyl-beta-neuraminate(2-) + GT1a <=> CMP + GQ1 + H+ in the cytoplasm. GQ1 synthase, encoded by HMPREF1433_RS07095.
- CMP-N-acetyl-beta-neuraminate(2-) + N-acetylneuraminosyl-D-galactosyl-N-acetyl-D-galactosaminyl-(N-acetylneuraminosyl)-D-galactosyl-D-glucosylceramide dianion <=> CMP + GT1b + H+ in the cytoplasm. GT1b synthase, encoded by HMPREF1433_RS07095.

Subsystem: O-glycan degradation